AGORA2 Edwardsiella tarda C07 087: Heme synthesis
Organism: Edwardsiella tarda C07 087
8 reactions and 9 genes.

1. Ferrochelatase, Cytosol
   Fe2+ + Protoporphyrin -> 2 H+ + Protoheme  (cytosol)
   Genes: ETAC_RS04935

2. glutamate-1-semialdehyde aminotransferase, EC 5.4.3.8
   L-Glutamate 1-semialdehyde <-> 5-Amino-4-oxopentanoate  (cytosol)
   Genes: ETAC_RS13375

3. Porphobilinogen Synthase, EC 4.2.1.24
   2 5-Amino-4-oxopentanoate -> 2 H2O + H+ + Porphobilinogen  (cytosol)
   Genes: ETAC_RS00630 or WP_015460701.1

4. Hydroxymethylbilane Synthase, EC 2.5.1.61, 4.3.1.8
   H2O + 4 Porphobilinogen -> Hydroxymethylbilane + 4 Ammonium  (cytosol)
   Genes: ETAC_RS00450

5. Uroporphyrinogen-Iii Synthase, EC 4.2.1.75
   Hydroxymethylbilane -> H2O + Uroporphyrinogen III  (cytosol)
   Genes: ETAC_RS00445 or WP_015460684.1

6. Uroporphyrinogen Decarboxylase (Uroporphyrinogen Iii), EC 4.1.1.37
   4 H+ + Uroporphyrinogen III -> 4 CO2 + Coproporphyrinogen III  (cytosol)
   Genes: ETAC_RS00790

7. Coproporphyrinogen Oxidase (O2 Required), EC 1.3.3.3
   Coproporphyrinogen III + 2 H+ + O2 -> 2 CO2 + 2 H2O + Protoporphyrinogen IX  (cytosol)
   Genes: ETAC_RS05430

8. uroporphyrinogen decarboxylase (uroporphyrinogen I), EC 4.1.1.37
   UroporphyrinogenI + 4 H+ -> 4 CO2 + Coproporphyrinogen I  (cytosol)
   Genes: ETAC_RS00790

Genes: ETAC_RS05430, ETAC_RS04935, ETAC_RS13375, ETAC_RS00450, ETAC_RS00630, WP_015460701.1, ETAC_RS00445, WP_015460684.1, ETAC_RS00790